SRR9275264.asm1 (Gibbons-Lab/2021_microbiome_course_data): Fructose and mannose metabolism
Organism: an organism or community that the file does not name
5 reactions and 3 genes.
The model file names no subsystems; reactions are grouped by the subsystem or pathway that their identifiers have in BiGG, VMH, KEGG or MetaCyc, so a group may be only a fragment of its pathway.

reaction | equation | compartment | EC | gene rule | PMID
A6PAG | ATP + D-Galactose -> ADP + D-Galactose 6-phosphate + H+ | cytosol | - | k141_8_42 | -
A6PAG2 | ATP + Beta D-Galactose -> ADP + D-Galactose 6-phosphate + H+ | cytosol | - | k141_8_42 | -
ABFPT2 | ATP + Beta-D-fructose -> ADP + D-Fructose 6-phosphate + H+ | cytosol | - | - | -
D Fructose 1 phosphate D glyceraldehyde 3 phosphate lyase | D-Fructose 1-phosphate <-> Dihydroxyacetone phosphate + D-Glyceraldehyde | cytosol | 4.1.2.13 | k141_32_5 | -
D sorbitol dehydrogenase  D fructose producing | NAD+ + D-Sorbitol -> D-Fructose + H+ + NADH | cytosol | 1.1.1.14, 1.1.1.15 | k141_29_194 | -